# Cardiolipin Biosynthesis CL(13:0/i-17:0/i-17:0/a-21:0) (SMP0198347)

Organism: Homo sapiens
Category: Metabolite Pathway / Metabolic

## Description
Cardiolipin (CL) is an important component of the inner mitochondrial membrane where it constitutes about 20% of the total lipid composition. It is essential for the optimal function of numerous enzymes that are involved in mitochondrial energy metabolism (Wikipedia). Cardiolipin biosynthesis occurs mainly in the mitochondria, but there also exists an alternative synthesis route for CDP-diacylglycerol that takes place in the endoplasmic reticulum. This second route may supplement this pathway. All membrane-localized enzymes are coloured dark green in the image. First, dihydroxyacetone phosphate (or glycerone phosphate) from glycolysis is used by the cytosolic enzyme glycerol-3-phosphate dehydrogenase [NAD(+)] to synthesize sn-glycerol 3-phosphate. Second, the mitochondrial outer membrane enzyme glycerol-3-phosphate acyltransferase esterifies an acyl-group to the sn-1 position of sn-glycerol 3-phosphate to form 1-acyl-sn-glycerol 3-phosphate (lysophosphatidic acid or LPA). Third, the enzyme 1-acyl-sn-glycerol-3-phosphate acyltransferase converts LPA into phosphatidic acid (PA or 1,2-diacyl-sn-glycerol 3-phosphate) by esterifying an acyl-group to the sn-2 position of the glycerol backbone. PA is then transferred to the inner mitochondrial membrane to continue cardiolipin synthesis. Fourth, magnesium-dependent phosphatidate cytidylyltransferase catalyzes the conversion of PA into CDP-diacylglycerol. Fifth, CDP-diacylglycerol--glycerol-3-phosphate 3-phosphatidyltransferase synthesizes phosphatidylglycerophosphate (PGP). Sixth, phosphatidylglycerophosphatase and protein-tyrosine phosphatase dephosphorylates PGP to form phosphatidylglycerol (PG). Last, cardiolipin synthase catalyzes the synthesis of cardiolipin by transferring a phosphatidyl group from a second CDP-diacylglycerol to PG. It requires a divalent metal cation cofactor.

## Proteins
Glycerol-3-phosphate dehydrogenase [NAD(+)], cytoplasmic (GPD1, P21695); 1-Acyl-sn-glycerol-3-phosphate acyltransferase epsilon (AGPAT5, Q9NUQ2); Phosphatidate cytidylyltransferase 2 (CDS2, O95674); CDP-diacylglycerol--glycerol-3-phosphate 3-phosphatidyltransferase, mitochondrial (PGS1, Q32NB8); Phosphatidylglycerophosphatase and protein-tyrosine phosphatase 1 (PTPMT1, Q8WUK0); Cardiolipin synthase (CRLS1, Q9UJA2); Glycerol-3-phosphate acyltransferase

## Genes in the diagram
GPAM

## Metabolites
CDP-DG(i-17:0/a-21:0); Coenzyme A; Cytidine monophosphate; Cytidine triphosphate; Dihydroxyacetone phosphate; Glycerol 3-phosphate; Hydrogen Ion; Isoheptadecanoyl-CoA; NAD; NADH; PG(16:0/16:0); Phosphate; Pyrophosphate; Tridecanoyl-CoA; Water

## Reactions among these elements
1. Dihydroxyacetone phosphate + NADH => Glycerol 3-phosphate + NAD; catalysed by Glycerol-3-phosphate dehydrogenase [NAD(+)], cytoplasmic (GPD1)

## References
PMID 16678169, PMID 21173190, PMID 22409430, PMID 18238778, PMID 24549054, PMID 7772607, PMID 14702039, PMID 17974005